Carnobacterium_maltaromaticum_S41_bc36__testmultiplegenomes.RAST.fbamodel (TheMEMOLab/SalmonMicrobialGenomeAtlas_SMGA): Fructose and mannose metabolism
Organism: Carnobacterium maltaromaticum
4 reactions and 12 genes.
The model file names no subsystems; reactions are grouped by the subsystem or pathway that their identifiers have in BiGG, VMH, KEGG or MetaCyc, so a group may be only a fragment of its pathway.

reaction | equation | compartment | EC | gene rule | PMID
rxn01870_c0: D-Fructose 1-phosphate D-glyceraldehyde-3-phosphate-lyase | D-fructose-1-phosphate <-> Glycerone-phosphate + D-Glyceraldehyde | cytosol_0 | 4.1.2.13 | Carnobacterium_maltaromaticum_S41_bc36__testmultiplegenomes.RAST.CDS.204 | -
rxn06578_c0: Protein-N(pai)-phosphohistidine:sugar N(pai)-phosphotransferase | L-Sorbose + Protein N-pros-phosphohistidine <-> L-Sorbose 1P + Protein histidine | cytosol_0 | 2.7.1.69 | Carnobacterium_maltaromaticum_S41_bc36__testmultiplegenomes.RAST.CDS.1154 or Carnobacterium_maltaromaticum_S41_bc36__testmultiplegenomes.RAST.CDS.128 or Carnobacterium_maltaromaticum_S41_bc36__testmultiplegenomes.RAST.CDS.4291 or Carnobacterium_maltaromaticum_S41_bc36__testmultiplegenomes.RAST.CDS.1155 | -
rxn01492_c0: ATP:D-fructose-1-phosphate 6-phosphotransferase | ATP + D-fructose-1-phosphate -> ADP + H+ + D-fructose-1,6-bisphosphate | cytosol_0 | 2.7.1.56 | (Carnobacterium_maltaromaticum_S41_bc36__testmultiplegenomes.RAST.CDS.2266 or Carnobacterium_maltaromaticum_S41_bc36__testmultiplegenomes.RAST.CDS.134 or Carnobacterium_maltaromaticum_S41_bc36__testmultiplegenomes.RAST.CDS.2265) and (Carnobacterium_maltaromaticum_S41_bc36__testmultiplegenomes.RAST.CDS.134 or Carnobacterium_maltaromaticum_S41_bc36__testmultiplegenomes.RAST.CDS.2743 or Carnobacterium_maltaromaticum_S41_bc36__testmultiplegenomes.RAST.CDS.2744) | -
rxn01329_c0: D-Mannose 6-phosphate 1,6-phosphomutase | D-mannose-6-phosphate <-> D-Mannose1-phosphate | cytosol_0 | 5.4.2.8 | Carnobacterium_maltaromaticum_S41_bc36__testmultiplegenomes.RAST.CDS.1281 or Carnobacterium_maltaromaticum_S41_bc36__testmultiplegenomes.RAST.CDS.2992 | -

Genes: Carnobacterium_maltaromaticum_S41_bc36__testmultiplegenomes.RAST.CDS.204, Carnobacterium_maltaromaticum_S41_bc36__testmultiplegenomes.RAST.CDS.1154, Carnobacterium_maltaromaticum_S41_bc36__testmultiplegenomes.RAST.CDS.128, Carnobacterium_maltaromaticum_S41_bc36__testmultiplegenomes.RAST.CDS.4291, Carnobacterium_maltaromaticum_S41_bc36__testmultiplegenomes.RAST.CDS.1155, Carnobacterium_maltaromaticum_S41_bc36__testmultiplegenomes.RAST.CDS.2266, Carnobacterium_maltaromaticum_S41_bc36__testmultiplegenomes.RAST.CDS.134, Carnobacterium_maltaromaticum_S41_bc36__testmultiplegenomes.RAST.CDS.2265, Carnobacterium_maltaromaticum_S41_bc36__testmultiplegenomes.RAST.CDS.2743, Carnobacterium_maltaromaticum_S41_bc36__testmultiplegenomes.RAST.CDS.2744, Carnobacterium_maltaromaticum_S41_bc36__testmultiplegenomes.RAST.CDS.1281, Carnobacterium_maltaromaticum_S41_bc36__testmultiplegenomes.RAST.CDS.2992